Fructose and mannose metabolism in Paenibacillus sp. (strain JDR-2)
Subsystem of Path2Models BMID000000142012, a genome-scale metabolic model of Paenibacillus sp. (strain JDR-2). It holds 24 reactions and 40 genes.
The model assigns no subsystems; reactions are grouped by the KEGG pathway of their KEGG reaction, so a group may be only a fragment of its pathway. Arrows are two-way because the pipeline did not curate directions.

reaction | equation | compartment | EC | gene rule | PMID
D-fructose-1,6-bisphosphate D-glyceraldehyde-3-phosphate-lyase (glycerone-phosphate-forming) | D-fructofuranose 1,6-bisphosphate(4-) <=> D-glyceraldehyde 3-phosphate + glycerone phosphate | intracellular | 4.1.2.13 | Pjdr2_6054 or MetaCyc_GH5H_6177_MONOMER | -
D-glyceraldehyde-3-phosphate aldose-ketose-isomerase | glycerone phosphate <=> D-glyceraldehyde 3-phosphate | intracellular | 5.3.1.1 | Pjdr2_0179 or MetaCyc_GH5H_201_MONOMER | -
D-Fructose 1-phosphate D-glyceraldehyde-3-phosphate-lyase | D-glyceraldehyde + glycerone phosphate <=> D-fructofuranose 1-phosphate(2-) | intracellular | 4.1.2.13 | Pjdr2_6054 | -
L-Fuculose-1-phosphate lactaldehyde-lyase | (S)-lactaldehyde + glycerone phosphate <=> L-fuculose 1-phosphate(2-) | intracellular | 4.1.2.17 | Pjdr2_1347 or MetaCyc_GH5H_1427_MONOMER | -
ATP:L-fuculose 1-phosphotransferase | H(+) + L-fuculose 1-phosphate(2-) + ADP <=> L-fuculose + ATP | intracellular | 2.7.1.51 | - | -
L-fucose aldose-ketose-isomerase | L-fuculose <=> L-fucose | intracellular | 5.3.1.25, 5.3.1.3 | Pjdr2_1346 or MetaCyc_GH5H_1426_MONOMER | -
L-Rhamnulose-1-phosphate lactaldehyde-lyase | (S)-lactaldehyde + glycerone phosphate <=> L-rhamnulose 1-phosphate(2-) | intracellular | 4.1.2.19 | - | -
ATP:L-rhamnulose 1-phosphotransferase | H(+) + L-rhamnulose 1-phosphate(2-) + ADP <=> L-rhamnulose + ATP | intracellular | 2.7.1.5 | Pjdr2_3538 or MetaCyc_GH5H_3628_MONOMER | -
L-Rhamnose ketol-isomerase | L-rhamnulose <=> L-rhamnopyranose | intracellular | 5.3.1.14 | Pjdr2_3539 or MetaCyc_GH5H_3628_MONOMER | -
R02438 | L-rhamnofuranose <=> L-rhamnopyranose | intracellular | - | - | -
ATP:D-fructose-6-phosphate 1-phosphotransferase | H(+) + D-fructofuranose 1,6-bisphosphate(4-) + ADP <=> ATP + beta-D-fructofuranose 6-phosphate(2-) | intracellular | 2.7.1.11 | Pjdr2_2123 or Pjdr2_1216 or Pjdr2_3282 or MetaCyc_GH5H_2207_MONOMER | -
D-Fructose-1,6-bisphosphate 1-phosphohydrolase | H2O + D-fructofuranose 1,6-bisphosphate(4-) <=> beta-D-fructofuranose 6-phosphate(2-) + phosphate | intracellular | 3.1.3.11 | Pjdr2_1216 or Pjdr2_3282 or Pjdr2_2123 or MetaCyc_GH5H_3372_MONOMER or MetaCyc_GH5H_1296_MONOMER | -
ATP:D-fructose 6-phosphotransferase | H(+) + ADP + beta-D-fructofuranose 6-phosphate(2-) <=> beta-D-fructofuranose + ATP | intracellular | 2.7.1.1, 2.7.1.4 | Pjdr2_1191 or Pjdr2_5211 or MetaCyc_GH5H_5314_MONOMER | -
alpha-D-Glucose aldose-ketose-isomerase | alpha-D-glucose <=> beta-D-fructofuranose | intracellular | 5.3.1.5 | Pjdr2_5159 | -
D-Mannitol-1-phosphate:NAD+ 5-oxidoreductase | H(+) + NADH(2-) + beta-D-fructofuranose 6-phosphate(2-) <=> NAD(+) + D-sorbitol-6-phosphate | intracellular | 1.1.1.140, 1.1.1.17 | Pjdr2_6223 | -
Protein-N(pai)-phosphohistidine:sugar N(pai)-phosphotransferase | 2 H(+) + Protein histidine + D-sorbitol-6-phosphate <=> D-mannitol + Protein N(pi)-phospho-L-histidine | intracellular | 2.7.1.69 | Pjdr2_6224 or Pjdr2_6226 | -
D-mannose-6-phosphate aldose-ketose-isomerase | beta-D-fructofuranose 6-phosphate(2-) <=> D-mannopyranose 6-phosphate(2-) | intracellular | 5.3.1.8 | Pjdr2_1192 or MetaCyc_GH5H_1272_MONOMER | -
D-mannose 6-phosphate 1,6-phosphomutase | alpha-D-mannose 1-phosphate(2-) <=> D-mannopyranose 6-phosphate(2-) | intracellular | 5.4.2.8 | MetaCyc_GH5H_5732_MONOMER | -
diphosphate:D-fructose-6-phosphate 1-phosphotransferase | H(+) + D-fructofuranose 1,6-bisphosphate(4-) + phosphate <=> diphosphate(3-) + beta-D-fructofuranose 6-phosphate(2-) | intracellular | 2.7.1.90 | Pjdr2_1216 or Pjdr2_2123 or Pjdr2_3282 | -
GTP:alpha-D-mannose-1-phosphate guanylyltransferase | H(+) + GTP + alpha-D-mannose 1-phosphate(2-) <=> diphosphate(3-) + GDP-alpha-D-mannose | intracellular | 2.7.7.13 | Pjdr2_0410 or Pjdr2_1222 or Pjdr2_3513 or MetaCyc_GH5H_450_MONOMER or MetaCyc_GH5H_1302_MONOMER or MetaCyc_GH5H_3602_MONOMER | -
GDP-mannose 4,6-hydro-lyase (GDP-4-dehydro-6-deoxy-D-mannose-forming) | H2O + GDP-4-dehydro-6-deoxy-alpha-D-mannose(2-) <=> GDP-alpha-D-mannose | intracellular | 4.2.1.47 | Pjdr2_0404 or Pjdr2_3512 or Pjdr2_3524 or MetaCyc_GH5H_444_MONOMER or MetaCyc_GH5H_3613_MONOMER | -
GDP:D-mannose-1-phosphate guanylyltransferase | H(+) + GDP-alpha-D-mannose + phosphate <=> H(+) + GDP(2-) + alpha-D-mannose 1-phosphate(2-) | intracellular | 2.7.7.22 | Pjdr2_0410 or Pjdr2_1222 or Pjdr2_3513 | -
GDP-L-fucose:NADP+ 4-oxidoreductase (3,5-epimerizing) | H(+) + GDP-4-dehydro-6-deoxy-alpha-D-mannose(2-) + NADPH <=> GDP-beta-L-fucose(2-) + NADP(+) | intracellular | 1.1.1.271 | Pjdr2_0403 | -
R03234 | H(+) + NADPH + L-sorbose 1-phosphate <=> D-glucitol 6-phosphate + NADP(+) | intracellular | 1.1.1.- | Pjdr2_3368 | -

Genes: Pjdr2_6054, MetaCyc_GH5H_6177_MONOMER, Pjdr2_0179, MetaCyc_GH5H_201_MONOMER, Pjdr2_2123, Pjdr2_1216, Pjdr2_3282, MetaCyc_GH5H_2207_MONOMER, MetaCyc_GH5H_3372_MONOMER, MetaCyc_GH5H_1296_MONOMER, Pjdr2_5159, Pjdr2_6224, Pjdr2_6226, Pjdr2_1191, Pjdr2_5211, MetaCyc_GH5H_5314_MONOMER, Pjdr2_6223, Pjdr2_1192, MetaCyc_GH5H_1272_MONOMER, Pjdr2_0403, Pjdr2_0404, Pjdr2_3512, Pjdr2_3524, MetaCyc_GH5H_444_MONOMER, MetaCyc_GH5H_3613_MONOMER, Pjdr2_0410, Pjdr2_1222, Pjdr2_3513, MetaCyc_GH5H_450_MONOMER, MetaCyc_GH5H_1302_MONOMER, MetaCyc_GH5H_3602_MONOMER, Pjdr2_3539, MetaCyc_GH5H_3628_MONOMER, Pjdr2_3538, Pjdr2_1347, MetaCyc_GH5H_1427_MONOMER, Pjdr2_3368, Pjdr2_1346, MetaCyc_GH5H_1426_MONOMER, MetaCyc_GH5H_5732_MONOMER